Flavonoid, isoflavonoid, and polyphenol metabolism in Bifidobacterium dentium ATCC 27679
Subsystem of AGORA2 Bifidobacterium dentium ATCC 27679, a genome-scale metabolic model of Bifidobacterium dentium ATCC 27679, version 2.01. It holds 17 reactions and 16 genes.

1. S-Adenosyl-L-methionine:zymosterol C-methyltransferase (AMZMT)
   S-Adenosyl-L-methionine + zymosterol ⇌ S-Adenosyl-L-homocysteine + Fecosterol + proton  (cytosol)
   Genes: WP_003842570.1 or HMPREF0168_RS06785

2. S-Adenosyl-L-methionine: Cycloartenol Methyltransferase (CARTNLMT)
   S-Adenosyl-L-methionine + Cycloartenol ⇌ 24-Methylenecycloartanol + S-Adenosyl-L-homocysteine + proton  (cytosol)
   Genes: WP_003842570.1 or HMPREF0168_RS06785

3. Deoxylimonate A-ring-lactonohydrolase (DOLH)
   Deoxylimonate + Water ⇌ Deoxylimononic acid D-ring-lactone + proton  (cytosol)
   Genes: WP_003838042.1

4. hydroxycinnamoyl-CoA:anthocyanidin 3,5-diglucoside 5-O-glucoside-6-O-hydroxycinnamoyltransferase (HCCOAHCLT)
   Caffeoyl-CoA + Pelargonidin 3,5-di-beta-D-glucoside ⇌ Coenzyme A + proton + Pelargonidin 3-glucoside 5-caffeoylglucoside  (cytosol)
   Genes: HMPREF0168_RS02900

5. hydroxycinnamoyl-CoA:anthocyanidin 3,5-diglucoside 5-O-glucoside-6-O-hydroxycinnamoyltransferase (HCCOAHCMLT)
   Caffeoyl-CoA + Delphinidin 3,5-diglucoside ⇌ Coenzyme A + Delphinidin 3-glucoside 5-caffoyl-glucoside + proton  (cytosol)
   Genes: HMPREF0168_RS02900

6. hydroxycinnamoyl-CoA:anthocyanidin 3,5-diglucoside 5-O-glucoside-6-O-hydroxycinnamoyltransferase (HCCOAHCT)
   4-coumaroyl-CoA(4-) + Pelargonidin 3,5-di-beta-D-glucoside ⇌ Pelargonidin 3-O-beta-D-glucoside 5-O-(6-coumaroyl-beta-D-glucoside) + Coenzyme A  (cytosol)
   Genes: HMPREF0168_RS02900

7. hydroxycinnamoyl-CoA:anthocyanidin 3,5-diglucoside 5-O-glucoside-6-O-hydroxycinnamoyltransferase (HCLCOAHCT)
   4-coumaroyl-CoA(4-) + Delphinidin 3,5-diglucoside ⇌ Delphinidin 3-O-beta-D-glucoside 5-O-(6-coumaroyl-beta-D-glucoside) + Coenzyme A  (cytosol)
   Genes: HMPREF0168_RS02900

8. hydroxycinnamoyl-CoA:anthocyanidin 3,5-diglucoside 5-O-glucoside-6-O-hydroxycinnamoyltransferase (HCMLCOAHCLT)
   Caffeoyl-CoA + Cyanin ⇌ Cyanidin 3-glucoside 5-caffeoylglucoside + Coenzyme A + proton  (cytosol)
   Genes: HMPREF0168_RS02900

9. hydroxycinnamoyl-CoA:anthocyanidin 3,5-diglucoside 5-O-glucoside-6-O-hydroxycinnamoyltransferase (HCMLCOAHCT)
   4-coumaroyl-CoA(4-) + Cyanin ⇌ Cyanidin 3-O-beta-D-glucoside 5-O-(6-coumaroyl-beta-D-glucoside) + Coenzyme A  (cytosol)
   Genes: HMPREF0168_RS02900

10. 4-Methylumbelliferyl-acetate acylhydrolase (MBFRLAAH)
   4-Methylumbelliferyl acetate + Water ⇌ Acetate + proton + Hymecromone  (cytosol)
   Genes: WP_003843181.1

11. Malonyl-CoA:anthranilate N-malonyltransferase (MCOAMT)
   anthranilate + Malonyl-CoA ⇌ Coenzyme A + N-Malonylanthranilate  (cytosol)
   Genes: WP_003844859.1 or HMPREF0168_RS06395

12. (R)-mandelate:NAD+ 2-oxidoreductase (MNDLTOR)
   Nicotinamide adenine dinucleotide + (R)-Mandelate ⇌ Benzoylformate + proton + Nicotinamide adenine dinucleotide - reduced  (cytosol)
   Genes: WP_003842815.1 or HMPREF0168_RS08245

13. (R)-(+)-Citronellal:NAD+ Oxidoreductase (RCTRNLOR)
   Water + Nicotinamide adenine dinucleotide + (R)-(+)-Citronellal ⇌ Citronellate + 2 proton + Nicotinamide adenine dinucleotide - reduced  (cytosol)
   Genes: WP_003842815.1 or HMPREF0168_RS08245

14. (S)-(-)-Citronellal:NAD+ Oxidoreductase (SCTRNLOR)
   Water + Nicotinamide adenine dinucleotide + (S)-3,7-Dimethyloct-6-enal ⇌ Citronellate + 2 proton + Nicotinamide adenine dinucleotide - reduced  (cytosol)
   Genes: HMPREF0168_RS08245 or WP_003842815.1

15. UDPglucose:gibberellin 2-O-beta-D-glucosyltransferase (UDPGBGT)
   Gibberellin 3 + UDPglucose ⇌ Gibberellin 2-O-beta-D-glucoside + proton + UDP  (cytosol)
   Genes: WP_003842168.1

16. violaxanthin-neoxanthin isomerase (epoxide-opening) (VXNTHNNI)
   Violaxanthin ⇌ Neoxanthin  (cytosol)
   Genes: WP_003837663.1 or WP_003841834.1 or WP_003842345.1 or WP_034255672.1 or HMPREF0168_RS06840 or WP_003841648.1

17. violaxanthin-neoxanthin isomerase (epoxide-opening) (VXTHNNXI)
   9-cis-Neoxanthin ⇌ 9-cis-Violaxanthin  (cytosol)
   Genes: WP_003837663.1 or WP_003841648.1 or WP_003842345.1 or WP_034255672.1 or HMPREF0168_RS06840 or WP_003841834.1

Genes: WP_003842570.1, HMPREF0168_RS06785, WP_003838042.1, HMPREF0168_RS02900, WP_003843181.1, WP_003844859.1, HMPREF0168_RS06395, WP_003842815.1, HMPREF0168_RS08245, WP_003842168.1, WP_003837663.1, WP_003841834.1, WP_003842345.1, WP_034255672.1, HMPREF0168_RS06840, WP_003841648.1